Path2Models BMID000000141754: Glycosaminoglycan degradation
Organism: Aliivibrio salmonicida (strain LFI1238)
2 reactions and 3 genes.
The model assigns no subsystems; reactions are grouped by the KEGG pathway of their KEGG reaction, so a group may be only a fragment of its pathway. Arrows are two-way because the pipeline did not curate directions.

1. R07809_c, EC 3.2.1.52
   H2O + MNXM9280 <-> N-acetyl-D-galactosamine + MNXM9325  (intracellular)
   Genes: VSAL_I2583 or VSAL_I2989 or VSAL_II0050

2. R07810_c, EC 3.2.1.52
   H2O + MNXM7904 <-> N-acetyl-D-galactosamine + MNXM9325  (intracellular)
   Genes: VSAL_I2583 or VSAL_I2989 or VSAL_II0050